One subsystem of Path2Models BMID000000140269, a genome-scale metabolic model of Pongo abelii: 1 reaction and 5 genes.
The model assigns no subsystems; reactions are grouped by the KEGG pathway of their KEGG reaction, so a group may be only a fragment of its pathway. Arrows are two-way because the pipeline did not curate directions.

- H(+) + beta-D-glucose 6-phosphate(2-) + ADP ⇌ ATP + D-glucopyranose in the intracellular. ATP:D-glucose 6-phosphotransferase (EC 2.7.1.1, 2.7.1.2), encoded by HK1 or HKDC1 or HK3 or HK2 or GCK. KEGG R00299.

Subsystem: Butirosin and neomycin biosynthesis